1074049.0 (lanl/friendlyNets): Arginine and proline metabolism
Organism: Candidatus Burkholderia crenata
19 reactions and 13 genes.
The model file names no subsystems; reactions are grouped by the subsystem or pathway that their identifiers have in BiGG, VMH, KEGG or MetaCyc, so a group may be only a fragment of its pathway.

1. Proline dehydrogenase (rxn09188_c0), EC 1.5.99.8
   FAD + L-Proline <-> 1-Pyrroline-5-carboxylate + FADH2  (cytosol)
   Genes: WP_050381710.1

2. L-Proline:NADP+ 5-oxidoreductase (rxn00931_c0), EC 1.5.1.2
   NADP + L-Proline <-> NADPH + 2 H+ + 1-Pyrroline-5-carboxylate  (cytosol)
   Genes: WP_050382790.1

3. L-Proline:NAD+ 5-oxidoreductase (rxn00929_c0), EC 1.5.1.2
   NAD + L-Proline <-> NADH + 2 H+ + 1-Pyrroline-5-carboxylate  (cytosol)
   Genes: WP_050382790.1

4. L-arginine carboxy-lyase (agmatine-forming) (rxn00405_c0), EC 4.1.1.19
   L-Arginine + H+ -> Agmatine + CO2  (cytosol)
   Genes: WP_050381094.1

5. succinyl-CoA:L-arginine N2-succinyltransferase (rxn00601_c0), EC 2.3.1.109
   L-Arginine + Succinyl-CoA -> N2-Succinyl-L-arginine + CoA + H+  (cytosol)
   Genes: WP_050382200.1

6. 4-Aminobutyraldehyde:NAD+ oxidoreductase (rxn01459_c0), EC 1.2.1.3
   4-Aminobutanal + H2O + NADP -> GABA + NADPH + 2 H+  (cytosol)
   Genes: WP_050383011.1

7. 4-aminobutanal:NAD+ 1-oxidoreductase (rxn01851_c0), EC 1.2.1.-, 1.2.1.19, 1.2.1.3
   H2O + NAD + 4-Aminobutanal -> NADH + 2 H+ + GABA  (cytosol)
   Genes: WP_050383011.1

8. L-Glutamate 5-semialdehyde:NAD+ oxidoreductase (rxn00183_c0), EC 1.2.1.88, 1.5.1.12
   L-Glutamate5-semialdehyde + H2O + NAD -> NADH + L-Glutamate + 2 H+  (cytosol)
   Genes: WP_050381710.1

9. N2-succinyl-L-ornithine:2-oxoglutarate 5-aminotransferase (rxn02944_c0), EC 2.6.1.13, 2.6.1.81
   N2-Succinyl-L-ornithine + 2-Oxoglutarate <-> N-Succinyl-L-glutamate 5-semialdehyde + L-Glutamate  (cytosol)
   Genes: WP_050382202.1

10. Acetyl-CoA:L-glutamate N-acetyltransferase (rxn00192_c0), EC 2.3.1.1
   Acetyl-CoA + L-Glutamate -> N-Acetyl-L-glutamate + CoA + H+  (cytosol)
   Genes: WP_050381937.1 or WP_050382207.1 or WP_050381415.1 or WP_050382721.1

11. ATP:N-acetyl-L-glutamate 5-phosphotransferase (rxn01917_c0), EC 2.7.2.8
   ATP + N-Acetyl-L-glutamate <-> n-acetylglutamyl-phosphate + ADP  (cytosol)
   Genes: WP_050381975.1

12. N-acetyl-L-glutamate-5-semialdehyde:NADP+ 5-oxidoreductase (phosphrylating) (rxn02465_c0), EC 1.2.1.38
   NADPH + H+ + n-acetylglutamyl-phosphate -> 2-Acetamido-5-oxopentanoate + NADP + Phosphate  (cytosol)
   Genes: WP_050380405.1

13. N2-Acetyl-L-ornithine:2-oxoglutarate aminotransferase (rxn01637_c0), EC 2.6.1.11
   L-Glutamate + 2-Acetamido-5-oxopentanoate -> 2-Oxoglutarate + N-Acetylornithine  (cytosol)

14. N2-Acetyl-L-ornithine:L-glutamate N-acetyltransferase (rxn01636_c0), EC 2.3.1.35
   N-Acetylornithine + L-Glutamate -> Ornithine + N-Acetyl-L-glutamate  (cytosol)

15. L-ornithine carboxy-lyase (putrescine-forming) (rxn00470_c0), EC 4.1.1.17
   Ornithine + H+ -> Putrescine + CO2  (cytosol)
   Genes: WP_050381094.1

16. carboxyspermidine:NADP+ oxidoreductase (rxn15947_c0), EC 1.5.1.-, 1.5.1.43
   NADPH + H+ + Putrescine + L-Aspartate4-semialdehyde -> H2O + NADP + (2S)-2-amino-5-[(3-aminopropyl)amino]pentanoate  (cytosol)

17. carboxyspermidine carboxy-lyase (spermidine-forming) (rxn15949_c0), EC 4.1.1.-, 4.1.1.96
   (2S)-2-amino-5-[(3-aminopropyl)amino]pentanoate + H+ -> CO2 + Spermidine  (cytosol)

18. Carbamoyl-phosphate:L-ornithine carbamoyltransferase (rxn01019_c0), EC 2.1.3.3
   Ornithine + Carbamoylphosphate -> Phosphate + H+ + Citrulline  (cytosol)
   Genes: WP_050382637.1

19. L-glutamate 5-semialdehyde dehydratase (spontaneous) (rxn02374_c0)
   L-Glutamate5-semialdehyde -> H2O + H+ + 1-Pyrroline-5-carboxylate  (cytosol)

Genes: WP_050382202.1, WP_050381937.1, WP_050382207.1, WP_050381415.1, WP_050382721.1, WP_050381094.1, WP_050381710.1, WP_050382200.1, WP_050381975.1, WP_050382790.1, WP_050383011.1, WP_050380405.1, WP_050382637.1